# Cardiolipin Biosynthesis CL(8:0/8:0/15:0/25:0) (SMP0288450)

Organism: Homo sapiens
Category: Metabolite Pathway / Metabolic

## Description
Cardiolipin (CL) is an important component of the inner mitochondrial membrane where it constitutes about 20% of the total lipid composition. It is essential for the optimal function of numerous enzymes that are involved in mitochondrial energy metabolism (Wikipedia). Cardiolipin biosynthesis occurs mainly in the mitochondria, but there also exists an alternative synthesis route for CDP-diacylglycerol that takes place in the endoplasmic reticulum. This second route may supplement this pathway. All membrane-localized enzymes are coloured dark green in the image. First, dihydroxyacetone phosphate (or glycerone phosphate) from glycolysis is used by the cytosolic enzyme glycerol-3-phosphate dehydrogenase [NAD(+)] to synthesize sn-glycerol 3-phosphate. Second, the mitochondrial outer membrane enzyme glycerol-3-phosphate acyltransferase esterifies an acyl-group to the sn-1 position of sn-glycerol 3-phosphate to form 1-acyl-sn-glycerol 3-phosphate (lysophosphatidic acid or LPA). Third, the enzyme 1-acyl-sn-glycerol-3-phosphate acyltransferase converts LPA into phosphatidic acid (PA or 1,2-diacyl-sn-glycerol 3-phosphate) by esterifying an acyl-group to the sn-2 position of the glycerol backbone. PA is then transferred to the inner mitochondrial membrane to continue cardiolipin synthesis. Fourth, magnesium-dependent phosphatidate cytidylyltransferase catalyzes the conversion of PA into CDP-diacylglycerol. Fifth, CDP-diacylglycerol--glycerol-3-phosphate 3-phosphatidyltransferase synthesizes phosphatidylglycerophosphate (PGP). Sixth, phosphatidylglycerophosphatase and protein-tyrosine phosphatase dephosphorylates PGP to form phosphatidylglycerol (PG). Last, cardiolipin synthase catalyzes the synthesis of cardiolipin by transferring a phosphatidyl group from a second CDP-diacylglycerol to PG. It requires a divalent metal cation cofactor.

## Proteins
Glycerol-3-phosphate dehydrogenase [NAD(+)], cytoplasmic (GPD1, P21695); 1-Acyl-sn-glycerol-3-phosphate acyltransferase epsilon (AGPAT5, Q9NUQ2); Phosphatidate cytidylyltransferase 2 (CDS2, O95674); CDP-diacylglycerol--glycerol-3-phosphate 3-phosphatidyltransferase, mitochondrial (PGS1, Q32NB8); Phosphatidylglycerophosphatase and protein-tyrosine phosphatase 1 (PTPMT1, Q8WUK0); Cardiolipin synthase (CRLS1, Q9UJA2); Glycerol-3-phosphate acyltransferase

## Genes in the diagram
GPAM

## Metabolites
CDP-DG(15:0/25:0); Coenzyme A; Cytidine monophosphate; Cytidine triphosphate; Dihydroxyacetone phosphate; Glycerol 3-phosphate; Hydrogen Ion; LysoPA(8:0/0:0); NAD; NADH; Octanoyl-CoA; PA(8:0/8:0); PG(16:0/16:0); Phosphate; Pyrophosphate; Water

## Reactions among these elements
1. Dihydroxyacetone phosphate + NADH => Glycerol 3-phosphate + NAD; enzyme: Glycerol-3-phosphate dehydrogenase [NAD(+)], cytoplasmic (GPD1)
2. Octanoyl-CoA + Glycerol 3-phosphate => Coenzyme A + LysoPA(8:0/0:0); enzyme: Glycerol-3-phosphate acyltransferase (GPAM)
3. LysoPA(8:0/0:0) + Octanoyl-CoA => Coenzyme A + PA(8:0/8:0); enzyme: 1-Acyl-sn-glycerol-3-phosphate acyltransferase epsilon

## References
PMID 16678169, PMID 21173190, PMID 22409430, PMID 16460752, PMID 24549054, PMID 7772607, PMID 14702039, PMID 17974005